Methionine and cysteine metabolism in Butyricimonas synergistica DSM 23225
Subsystem of AGORA 1.03 Butyricimonas synergistica DSM 23225, a genome-scale metabolic model of Butyricimonas synergistica DSM 23225. It holds 13 reactions and 8 genes.

1. S-adenosylhomocysteine nucleosidase reversible (AHCYSNS_r), EC 3.2.2.9
   S-Adenosyl-L-homocysteine + H2O <-> Adenine + S-Ribosyl-L-homocysteine  (cytosol)
   Genes: g.29568.CDS.2953 and g.29568.CDS.2953

2. ribosylhomocysteinase (RHC)
   H2O + S-Ribosyl-L-homocysteine -> L-homocysteine + D-ribose  (cytosol)

3. Cystathionine Beta-Synthase (CYSTS), EC 4.2.1.22
   L-homocysteine + L-serine -> L-cystathionine + H2O  (cytosol)

4. Cystathionine G-Lyase (CYSTGL), EC 4.4.1.1
   L-cystathionine + H2O -> 2-Oxobutanoate + L-cysteine + Ammonium  (cytosol)

5. cysteine synthase (Thiosulfate) (CYSS3r)
   O-Acetyl-L-serine + Reduced thioredoxin + thiosulfate(2-) <-> acetate + L-cysteine + H+ + Sulfite + Oxidized thioredoxin  (cytosol)
   Genes: 1121129.3.peg.3795

6. cystathionine b-lyase (CYSTL), EC 4.4.1.8
   L-cystathionine + H2O -> L-homocysteine + Ammonium + pyruvate  (cytosol)
   Genes: 1121129.3.peg.2019

7. Methionine Synthase (METS), EC 2.1.1.13
   5-Methyltetrahydrofolate + L-homocysteine -> H+ + L-methionine + 5,6,7,8-Tetrahydrofolate  (cytosol)
   Genes: 1121129.3.peg.762

8. Methionine Adenosyltransferase (METAT), EC 2.5.1.6
   ATP + H2O + L-methionine -> S-Adenosyl-L-methionine + phosphate + Diphosphate  (cytosol)
   Genes: g.29568.CDS.3917

9. S-ribosylhomocysteine cleavage enzyme (RHCCE), EC 4.4.1.21
   S-Ribosyl-L-homocysteine -> 4,5-dihydroxy-2,3-pentanedione + L-homocysteine  (cytosol)
   Genes: g.29568.CDS.2067

10. 3-Mercaptopyruvate Sulfurtransferase (MCPST), EC 2.8.1.2
   hydrogen cyanide + 3-mercaptopyruvate -> H+ + pyruvate + thiocyanate  (cytosol)
   Genes: g.29568.CDS.290

11. Serine acetyltransferase (EC 2.3.1.30) (SERATi)
   Acetyl-CoA + L-serine -> O-Acetyl-L-serine + CoA  (cytosol)

12. cysteine synthase (CYSS), EC 2.5.1.47, 2.5.1.65
   O-Acetyl-L-serine + Hydrogen sulfide -> acetate + L-cysteine + H+  (cytosol)
   Genes: 1121129.3.peg.3795

13. L-Serine Ammonia-Lyase Ec:4.3.1.17 (r0060)
   L-serine -> Ammonium + pyruvate  (cytosol)
   Genes: g.29568.CDS.847

Genes: g.29568.CDS.2953, 1121129.3.peg.3795, 1121129.3.peg.2019, g.29568.CDS.290, g.29568.CDS.3917, 1121129.3.peg.762, g.29568.CDS.2067, g.29568.CDS.847